genome3 (anttonalberdi/metadeep): genome-scale metabolic model of an organism or community that the file does not name
File genome3.sbml in the GitHub repository anttonalberdi/metadeep.

The model has 395 reactions, 637 metabolites and 254 genes. Metabolites by compartment: cytosol 625, extracellular 12.
The model file names no subsystems; reactions are grouped by the subsystem or pathway that their identifiers have in BiGG, VMH, KEGG or MetaCyc, so a group may be only a fragment of its pathway.

Subsystems (reactions, genes):
- Reactions with no subsystem: 165, 139
- tRNA charging: 19, 22
- Transport: 12, 6
- peptidoglycan biosynthesis I (meso-diaminopimelate containing): 9, 12
- homolactic fermentation: 9, 10
- Calvin-Benson-Bassham cycle: 8, 4
- Purine metabolism: 6, 24
- glutaminyl-tRNAgln biosynthesis via transamidation: 5, 4
- Ac/N-end rule pathway: 5, 1
- L-arginine degradation V (arginine deiminase pathway): 4, 3
- ppGpp biosynthesis: 4, 2
- Arg/N-end rule pathway (eukaryotic): 4, 1
- superpathway of purine nucleotides de novo biosynthesis II: 4, 4
- colanic acid building blocks biosynthesis: 4, 3
- molybdenum cofactor biosynthesis: 4, 2
- peptidoglycan biosynthesis II (staphylococci): 3, 6
- pyrimidine deoxyribonucleotides de novo biosynthesis III: 3, 17
- peptidoglycan biosynthesis V (beta-lactam resistance): 3, 6
- Pyrimidine metabolism: 3, 16
- queuosine biosynthesis: 3, 3
- arsenic detoxification (yeast): 3, 0
- L-asparagine biosynthesis III (tRNA-dependent): 3, 3
- pyrimidine deoxyribonucleotides de novo biosynthesis II: 3, 2
- peptidoglycan biosynthesis III (mycobacteria): 2, 3
- superpathway of phospholipid biosynthesis I (bacteria): 2, 2
- N10-formyl-tetrahydrofolate biosynthesis: 2, 2
- One carbon pool by folate: 2, 1
- tRNA-uridine 2-thiolation (bacteria): 2, 1
- tRNA processing: 2, 1
- NADH repair: 2, 0
- NADPH repair (prokaryotes): 2, 0
- superpathway of (R,R)-butanediol biosynthesis: 2, 1
- superpathway of chorismate metabolism: 2, 2
- polyisoprenoid biosynthesis (E. coli): 2, 2
- pyrimidine deoxyribonucleosides degradation: 1, 1
- pyrimidine ribonucleosides salvage II: 1, 1
- Peptidoglycan biosynthesis: 1, 2
- phosphatidate metabolism, as a signaling molecule: 1, 2
- pyruvate fermentation to butanoate: 1, 1
- arsenate detoxification I (glutaredoxin): 1, 1
- thiamine diphosphate biosynthesis III (Staphylococcus): 1, 1
- L-arginine degradation IV (arginine decarboxylase/agmatine deiminase pathway): 1, 1
- Glutathione metabolism: 1, 1
- glutathionylspermidine biosynthesis: 1, 1
- 5'-deoxyadenosine degradation II: 1, 1
- S-adenosyl-L-methionine cycle I: 1, 1
- S-methyl-5'-thioadenosine degradation I: 1, 1
- poly(ribitol phosphate) wall teichoic acid biosynthesis I (B. subtilis): 1, 1
- superpathway of acetate utilization and formation: 1, 1
- L-threonine degradation I: 1, 1
- superpathway of methylglyoxal degradation: 1, 2
- thioredoxin pathway: 1, 2
- gluconeogenesis III: 1, 0
- L-selenocysteine biosynthesis II (archaea and eukaryotes): 1, 1
- nucleoside and nucleotide degradation (archaea): 1, 1
- pyrimidine ribonucleosides salvage I: 1, 1
- alpha-diglucosyldiacylglycerol biosynthesis: 1, 1
- adenosylcobalamin biosynthesis II (aerobic): 1, 1
- tRNA methylation (yeast): 1, 1
- dZTP biosynthesis: 1, 1
- N6-L-threonylcarbamoyladenosine37-modified tRNA biosynthesis: 1, 2
- O-antigen building blocks biosynthesis (E. coli): 1, 1
- methylglyoxal degradation VI: 1, 1
- superpathway of glycol metabolism and degradation: 1, 1
- superpathway of fucose and rhamnose degradation: 1, 1
- glucose and glucose-1-phosphate degradation: 1, 0
- L-citrulline biosynthesis: 1, 1
- proline to cytochrome bo oxidase electron transfer: 1, 1
- glycogen biosynthesis III (from alpha-maltose 1-phosphate): 1, 0
- phospholipid remodeling (phosphatidylethanolamine, yeast): 1, 1
- L-arginine degradation I (arginase pathway): 1, 1
- 4-hydroxyphenylacetate degradation: 1, 1
- anandamide biosynthesis I: 1, 1
- L-lysine degradation IV: 1, 1
- 4-aminobutanoate degradation III: 1, 1
- fructose 2,6-bisphosphate biosynthesis: 1, 1
- sucrose degradation V (sucrose alpha-glucosidase): 1, 1
- mycolyl-arabinogalactan-peptidoglycan complex biosynthesis: 1, 1
- L-alanine biosynthesis III: 1, 2
- protein SAMPylation and SAMP-mediated thiolation: 1, 1
- glycerophosphodiester degradation: 1, 1
- enterobacterial common antigen biosynthesis: 1, 1
- L-cysteine biosynthesis I: 1, 1
- 2'-deoxy-alpha-D-ribose 1-phosphate degradation: 1, 1
- superpathway of seleno-compound metabolism: 1, 1
- thiazole component of thiamine diphosphate biosynthesis I: 1, 2
- Aminobenzoate degradation: 1, 1
- thiazole biosynthesis I (facultative anaerobic bacteria): 1, 0
- superpathway of guanine and guanosine salvage: 1, 1
- adenine and adenosine salvage III: 1, 1
- Glycolysis / Gluconeogenesis: 1, 1
- thiazole biosynthesis II (aerobic bacteria): 1, 0
- Pyruvate metabolism: 1, 0
- (aminomethyl)phosphonate degradation: 1, 1
- L-cysteine biosynthesis II (tRNA-dependent): 1, 1
- ketolysis: 1, 1
- methyl ketone biosynthesis (engineered): 1, 0
- lincomycin A biosynthesis: 1, 0
- arsenic detoxification (mammals): 1, 0
- L-arginine degradation VI (arginase 2 pathway): 1, 0
- NAD salvage pathway II (PNC IV cycle): 1, 1
- cis-zeatin biosynthesis: 1, 1
- mixed acid fermentation: 1, 1
- sucrose biosynthesis II: 1, 0
- C4 photosynthetic carbon assimilation cycle, NADP-ME type: 1, 1
- NAD de novo biosynthesis II (from tryptophan): 1, 1
- superpathway of histidine, purine, and pyrimidine biosynthesis: 1, 1
- aspartate superpathway: 1, 1
- reductive acetyl coenzyme A pathway I (homoacetogenic bacteria): 1, 1
- phosphate acquisition: 1, 1
- diethylphosphate degradation: 1, 1
- dTDP-L-rhamnose biosynthesis: 1, 1
- superpathway of NAD biosynthesis in eukaryotes: 1, 1
- Porphyrin and chlorophyll metabolism: 1, 1
- lipoprotein posttranslational modification: 1, 1
- Rapoport-Luebering glycolytic shunt: 1, 0
- anhydromuropeptides recycling II: 1, 3
- ethylene biosynthesis I (plants): 1, 1
- L-histidine degradation V: 1, 1
- octane oxidation: 1, 1
- oxidized GTP and dGTP detoxification: 1, 1